Oxidative phosphorylation in Saccharomyces cerevisiae S288C
Subsystem of The Consensus Genome-Scale Metabolic Model of Yeast (hongzhonglu/digital_cell_course), a genome-scale metabolic model of Saccharomyces cerevisiae S288C. It holds 13 reactions and 56 genes.

reaction | equation | compartment | EC | gene rule | PMID
r_0226: ATP synthase | ADP [mitochondrion] + 3 H+ [cytoplasm] + phosphate [mitochondrion] → ATP [mitochondrion] + 2 H+ [mitochondrion] + H2O [mitochondrion] | several | 3.6.3.14 | ATP8 [Q0080] and ATP6 [Q0085] and OLI1 [Q0130] and ATP1 [YBL099W] and ATP3 [YBR039W] and ATP16 [YDL004W] and ATP5 [YDR298C] and ATP17 [YDR377W] and ATP2 [YJR121W] and ATP7 [YKL016C] and ATP14 [YLR295C] and ATP18 [YML081C-A] and ATP4 [YPL078C] and ATP15 [YPL271W] and TIM11 [YDR322C-A] and ATP20 [YPR020W] and ATP19 [YOL077W-A] | 6223276, 10576729
r_0568: inorganic diphosphatase | diphosphate + H2O → H+ + 2 phosphate | cytoplasm | 3.6.1.1 | IPP1 [YBR011C] | 8224193
r_0569: inorganic diphosphatase | diphosphate + H2O → H+ + 2 phosphate | mitochondrion | 3.6.1.1 | PPA2 [YMR267W] | 1648084
r_0770: NADH dehydrogenase, cytosolic/mitochondrial | H+ [cytoplasm] + NADH [cytoplasm] + ubiquinone-6 [mitochondrion] → NAD [cytoplasm] + ubiquinol-6 [mitochondrion] | several | 1.6.5.9 | NDE2 [YDL085W] or NDE1 [YMR145C] | 9733747
r_0773: NADH:ubiquinone oxidoreductase | H+ + NADH + ubiquinone-6 → NAD + ubiquinol-6 | mitochondrion | 1.6.5.9 | NDI1 [YML120C] | -
r_4722: polyphosphate polymerase, c | 2 ATP [cytoplasm] + H2O [cytoplasm] → 2 ADP [cytoplasm] + H+ [cytoplasm] + polyphosphate [vacuole] | several | 2.7.4.1 | VTC4 [YJL012C] | -
r_4723: polyphosphate phosphohydrolase, v | H2O + polyphosphate ⇌ H+ + 2 phosphate | vacuole | 3.6.1.10, 3.6.1.11 | PPX1 [YHR201C] or PPN1 [YDR452W] | -
r_4724: polyphosphate phosphohydrolase, m | H2O + polyphosphate ⇌ H+ + 2 phosphate | mitochondrion | 3.6.1.10, 3.6.1.11 | PPX1 [YHR201C] or PPN1 [YDR452W] | -
r_4725: polyphosphate phosphohydrolase, n | H2O + polyphosphate ⇌ H+ + 2 phosphate | nucleus | 3.6.1.10, 3.6.1.11 | PPX1 [YHR201C] or PPN1 [YDR452W] | -
r_0437: ferrocytochrome-c:hydrogen-peroxide oxidoreductase | 2 ferrocytochrome c + hydrogen peroxide → 2 ferricytochrome c + 2 H2O | mitochondrion | 1.11.1.5 | (CYC7 [YEL039C] and CCP1 [YKR066C]) or (CYC1 [YJR048W] and CCP1 [YKR066C]) | -
r_0439: ubiquinol:ferricytochrome c reductase | 2 ferricytochrome c [mitochondrion] + 1.266 H+ [mitochondrion] + ubiquinol-6 [mitochondrion] → 2 ferrocytochrome c [mitochondrion] + 2.532 H+ [cytoplasm] + ubiquinone-6 [mitochondrion] | several | 1.10.2.2 | (COB [Q0105] and COR1 [YBL045C] and QCR7 [YDR529C] and RIP1 [YEL024W] and CYC7 [YEL039C] and QCR6 [YFR033C] and QCR9 [YGR183C] and QCR10 [YHR001W-A] and QCR8 [YJL166W] and CYT1 [YOR065W] and QCR2 [YPR191W]) or (COB [Q0105] and COR1 [YBL045C] and QCR7 [YDR529C] and RIP1 [YEL024W] and QCR6 [YFR033C] and QCR9 [YGR183C] and QCR10 [YHR001W-A] and QCR8 [YJL166W] and CYC1 [YJR048W] and CYT1 [YOR065W] and QCR2 [YPR191W]) | -
r_0438: ferrocytochrome-c:oxygen oxidoreductase | ferrocytochrome c [mitochondrion] + 1.266 H+ [mitochondrion] + 0.25 oxygen [mitochondrion] → ferricytochrome c [mitochondrion] + 0.633 H+ [cytoplasm] + 0.5 H2O [mitochondrion] | several | 1.9.3.1 | (COX1 [Q0045] and COX2 [Q0250] and COX3 [Q0275] and COX9 [YDL067C] and CYC7 [YEL039C] and COX4 [YGL187C] and COX13 [YGL191W] and COX6 [YHR051W] and COX5B [YIL111W] and COX12 [YLR038C] and COX8 [YLR395C] and COX7 [YMR256C]) or (COX1 [Q0045] and COX2 [Q0250] and COX3 [Q0275] and COX9 [YDL067C] and CYC7 [YEL039C] and COX4 [YGL187C] and COX13 [YGL191W] and COX6 [YHR051W] and COX12 [YLR038C] and COX8 [YLR395C] and COX7 [YMR256C] and COX5A [YNL052W]) or (COX1 [Q0045] and COX2 [Q0250] and COX3 [Q0275] and COX9 [YDL067C] and COX4 [YGL187C] and COX13 [YGL191W] and COX6 [YHR051W] and COX5B [YIL111W] and CYC1 [YJR048W] and COX12 [YLR038C] and COX8 [YLR395C] and COX7 [YMR256C]) or (COX1 [Q0045] and COX2 [Q0250] and COX3 [Q0275] and COX9 [YDL067C] and COX4 [YGL187C] and COX13 [YGL191W] and COX6 [YHR051W] and CYC1 [YJR048W] and COX12 [YLR038C] and COX8 [YLR395C] and COX7 [YMR256C] and COX5A [YNL052W]) or (COX1 [Q0045] and COX2 [Q0250] and COX3 [Q0275] and COX9 [YDL067C] and COX23 [YHR116W] and COX20 [YDR231C] and COX18 [YGR062C] and COX16 [YJL003W] and COX11 [YPL132W] and COX19 [YLL018C-A]) | 21964735
r_4382: thiosulfate:ferricytochrome-c oxidoreductase | 2 ferricytochrome c [mitochondrion] + 2 thiosulfate [cytoplasm] ⇌ 2 ferrocytochrome c [mitochondrion] + tetrathionate [cytoplasm] | several | 1.8.2.2 | - | -

Genes: ATP8, ATP6, OLI1, ATP1, ATP3, ATP16, ATP5, ATP17, ATP2, ATP7, ATP14, ATP18, ATP4, ATP15, TIM11, ATP20, ATP19, CYC7, CCP1, CYC1, COX1, COX2, COX3, COX9, COX4, COX13, COX6, COX5B, COX12, COX8, COX7, COX5A, COX23, COX20, COX18, COX16, COX11, COX19, COB, COR1, QCR7, RIP1, QCR6, QCR9, QCR10, QCR8, CYT1, QCR2, IPP1, PPA2, NDE2, NDE1, NDI1, VTC4, PPX1, PPN1